One subsystem of 1496.17319.PATRIC.KEGGprot.bhi (csbl/cdifficile_diet_interactions), a genome-scale metabolic model of an organism or community that the file does not name: 3 reactions and 12 genes.
The model file names no subsystems; reactions are grouped by the subsystem or pathway that their identifiers have in BiGG, VMH, KEGG or MetaCyc, so a group may be only a fragment of its pathway.
Identifiers like bce:BC0441 are KEGG genes, often of other species, which seem to stand in for this genome's matching genes.

1. Hexokinase, EC 2.7.1.1, 2.7.1.2
   D-Glucose + ATP <=> D-glucose-6-phosphate + ADP + H+  (cytosol)
   Genes: bce:BC0441 or pnr:AT302_01195 or aqt:FN924_15425 or cdf:CD630_24590 or plw:D5F53_09795 or vil:CFK37_10350 or mtim:DIR46_18455 or mfla:GO485_10425 or upv:EJN92_03410 or myl:C3E77_01360

2. Dtdp-Glucose 4,6-Dehydratase, EC 4.2.1.46
   dTDPglucose => dTDP-4-oxo-6-deoxy-D-glucose + H2O  (cytosol)
   Genes: fus:HMPREF0409_01004

3. myo-Inositol:NAD+ 2-oxidoreductase, EC 1.1.1.18
   L-Inositol + NAD <=> 2-Inosose + NADH + H+  (cytosol)
   Genes: phy:AJ81_08215

Subsystem: Streptomycin biosynthesis